AGORA 1.03 Streptococcus parauberis KCTC 11537: Glycerophospholipid metabolism
Organism: Streptococcus parauberis KCTC 11537
123 reactions and 16 genes.

1. 14-methyl-hexa-decanoyl-ACP[acyl-carrier-protein] transferase
   14-methyl-hexa-decanoyl-ACP + Coenzyme A ⇌ acyl carrier protein + fa12coa,Anteiso-C17:0 CoA Anteisoheptadecanoyl-CoA  (cytosol)
   Genes: g.3766.peg.1901

2. 2-methylbutanoyl-CoA[acyl-carrier-protein] transferase
   2-methylbutanoyl-CoA(4-) + acyl carrier protein ⇌ 2-methylbutanoyl-ACP,2-methylbutyryl-ACP + Coenzyme A  (cytosol)
   Genes: g.3766.peg.1901

3. 12-methyl-tetra-decanoyl-ACP[acyl-carrier-protein] transferase
   12-methyl-tetra-decanoyl-ACP + Coenzyme A ⇌ acyl carrier protein + fa4coa,Anteiso-C15:0 CoA Anteisopentadecanoyl-CoA  (cytosol)
   Genes: g.3766.peg.1901

4. 2-methylpropionyl-CoA[acyl-carrier-protein] transferase
   acyl carrier protein + isobutyryl-CoA(4-) ⇌ 2-methylpropionyl-ACP,isobutyryl-ACP + Coenzyme A  (cytosol)
   Genes: g.3766.peg.1901

5. 14-methyl-pentadecanoyl-ACP[acyl-carrier-protein] transferase
   14-methyl-pentadecanoyl-ACP + Coenzyme A ⇌ acyl carrier protein + fa6coa,Iso-C16:0 CoA Isohexadecanoyl-CoA  (cytosol)
   Genes: g.3766.peg.1901

6. 15-methyl-hexa-decanoyl-ACP[acyl-carrier-protein] transferase
   15-methyl-hexa-decanoyl-ACP + Coenzyme A ⇌ acyl carrier protein + fa11coa, Iso-C17:0 CoA Isoheptadecanoyl-CoA  (cytosol)
   Genes: g.3766.peg.1901

7. 13-methyl-tetra-decanoyl-ACP[acyl-carrier-protein] transferase
   13-methyl-tetra-decanoyl-ACP + Coenzyme A ⇌ acyl carrier protein + fa3coa,Iso-C15:0 CoA Isopentadecanoyl-CoA  (cytosol)
   Genes: g.3766.peg.1901

8. 12-methyl-tridecanoyl-ACP[acyl-carrier-protein] transferase
   12-methyl-tridecanoyl-ACP + Coenzyme A ⇌ acyl carrier protein + fa1coa,Iso-C14:0 CoA Isotetradecanoyl-CoA  (cytosol)
   Genes: g.3766.peg.1901

9. 3-methylbutanoyl-CoA[acyl-carrier-protein] transferase
   acyl carrier protein + Isovaleryl-CoA ⇌ 3-methylbutanoyl-ACP,isovaleryl-ACP + Coenzyme A  (cytosol)
   Genes: g.3766.peg.1901

10. hexadecanoyl-ACP[acyl-carrier-protein] transferase
   Coenzyme A + Palmitoyl-ACP (n-C16:0ACP) ⇌ acyl carrier protein + Palmitoyl-CoA (n-C16:0CoA)  (cytosol)
   Genes: g.3766.peg.1901

11. stearyl-ACP[acyl-carrier-protein] transferase
   Coenzyme A + Octadecanoyl-ACP (n-C18:0ACP) ⇌ acyl carrier protein + Stearoyl-CoA (n-C18:0CoA)  (cytosol)
   Genes: g.3766.peg.1901

12. tetradecanoyl-ACP[acyl-carrier-protein] transferase
   Coenzyme A + Myristoyl-ACP (n-C14:0ACP) ⇌ acyl carrier protein + Tetradecanoyl-CoA (n-C14:0CoA)  (cytosol)
   Genes: g.3766.peg.1901

13. myristoyl-1-acylglycerol-3-phosphate O-acyltransferase
   1-tetradecanoyl-sn-glycerol 3-phosphate + Tetradecanoyl-CoA (n-C14:0CoA) → Coenzyme A + 1,2-ditetradecanoyl-sn-glycerol 3-phosphate  (cytosol)
   Genes: g.3766.peg.188

14. CDP-diacylglycerol synthetase (n-C14:0), EC 2.7.7.41
   CTP + proton + 1,2-ditetradecanoyl-sn-glycerol 3-phosphate → CDP-1,2-ditetradecanoylglycerol + Diphosphate  (cytosol)
   Genes: g.3766.peg.571

15. Phosphatidylglycerol synthase (n-C14:0)
   CDP-1,2-ditetradecanoylglycerol + Glycerol 3-phosphate → CMP + proton + Phosphatidylglycerophosphate (ditetradecanoyl, n-C14:0)  (cytosol)
   Genes: g.3766.peg.1824

16. Phosphatidylserine syntase (n-C14:0)
   CDP-1,2-ditetradecanoylglycerol + L-serine → CMP + proton + phosphatidylserine (ditetradecanoyl, n-C14:0)  (cytosol)

17. Phosphatidylserine decarboxylase (n-C14:0)
   proton + phosphatidylserine (ditetradecanoyl, n-C14:0) → carbon dioxide + phosphatidylethanolamine (ditetradecanoyl, n-C14:0)  (cytosol)

18. stearoyl-1-acylglycerol-3-phosphate O-acyltransferase
   1-octadecanoyl-sn-glycerol 3-phosphate + Stearoyl-CoA (n-C18:0CoA) → Coenzyme A + 1,2-dioctadecanoyl-sn-glycerol 3-phosphate  (cytosol)
   Genes: g.3766.peg.188

19. CDP-diacylglycerol synthetase (n-C18:0), EC 2.7.7.41
   CTP + proton + 1,2-dioctadecanoyl-sn-glycerol 3-phosphate → CDP-1,2-dioctadecanoylglycerol + Diphosphate  (cytosol)
   Genes: g.3766.peg.571

20. Phosphatidylglycerol synthase (n-C18:0), EC 2.7.8.5
   CDP-1,2-dioctadecanoylglycerol + Glycerol 3-phosphate → CMP + proton + Phosphatidylglycerophosphate (dioctadecanoyl, n-C18:0)  (cytosol)
   Genes: g.3766.peg.1824

21. phosphatidylglycerol phosphate phosphatase (n-C18:0), EC 3.1.3.27
   Water + Phosphatidylglycerophosphate (dioctadecanoyl, n-C18:0) → Phosphatidylglycerol (dioctadecanoyl, n-C18:0) + hydrogenphosphate  (cytosol)
   Genes: unknown gene

22. stearoyl-cardiolipin synthase
   2 Phosphatidylglycerol (dioctadecanoyl, n-C18:0) ⇌ cardiolipin (tetraoctadecanoyl, n-C18:0) + Glycerol  (cytosol)
   Genes: g.3766.peg.2266

23. myristoyl-cardiolipin synthase
   2 Phosphatidylglycerol (ditetradecanoyl, n-C14:0) ⇌ cardiolipin (tetratetradecanoyl, n-C14:0) + Glycerol  (cytosol)
   Genes: g.3766.peg.2266

24. palmitoyl-cardiolipin synthase
   2 Phosphatidylglycerol (dihexadecanoyl, n-C16:0) ⇌ cardiolipin (tetrahexadecanoyl, n-C16:0) + Glycerol  (cytosol)
   Genes: g.3766.peg.2266

25. anteisopentadecanoyl-cardiolipin synthase
   2 Phosphatidylglycerol (12-methyl-tetradecanoyl, anteiso-C15) ⇌ cardiolipin (12-methyl-tetradecanoyl, anteiso-C15) + Glycerol  (cytosol)
   Genes: g.3766.peg.2266

26. anteisoheptadecanoyl-cardiolipin synthase
   2 Phosphatidylglycerol (14-methyl-hexadecanoyl, anteiso-C17) ⇌ cardiolipin (14-methyl-hexadecanoyl, anteiso-C17) + Glycerol  (cytosol)
   Genes: g.3766.peg.2266

27. isotetradecanoyl-cardiolipin synthase
   2 Phosphatidylglycerol (12-methyltridecanoyl, iso-C14) ⇌ cardiolipin (12-methyl-tridecanoyl, iso-C14) + Glycerol  (cytosol)
   Genes: g.3766.peg.2266

28. isopentadecanoyl-cardiolipin synthase
   2 Phosphatidylglycerol (13-methyltetradecanoyl, iso-C15) ⇌ cardiolipin (13-methyl-tetradecanoyl, iso-C15) + Glycerol  (cytosol)
   Genes: g.3766.peg.2266

29. isohexadecanoyl-cardiolipin synthase
   2 Phosphatidylglycerol (14-methylpentadecanoyl, iso-C16) ⇌ cardiolipin (14-methyl-pentadecanoyl, iso-C16) + Glycerol  (cytosol)
   Genes: g.3766.peg.2266

30. isoheptadecanoyl-cardiolipin synthase
   2 Phosphatidylglycerol (15-methyl-hexadecanoyl, iso-C17) ⇌ cardiolipin (15-methyl-hexadecanoyl, iso-C17) + Glycerol  (cytosol)
   Genes: g.3766.peg.2266

31. Glycerol Kinase, EC 2.7.1.30
   ATP + Glycerol → ADP + Glycerol 3-phosphate + proton  (cytosol)
   Genes: g.3766.peg.1924

32. glycerol-3-phosphate acyltransferase (C12:0), EC 2.3.1.15
   Dodecanoyl-ACP (n-C12:0ACP) + Glycerol 3-phosphate → 1-acyl-sn-glycerol 3-phosphate(2-) + acyl carrier protein  (cytosol)
   Genes: g.3766.peg.1382 and g.3766.peg.713

33. 1-tetradecanoyl-sn-glycerol 3-phosphate O-acyltransferase (n-C12:0), EC 2.3.1.51
   1-acyl-sn-glycerol 3-phosphate(2-) + Dodecanoyl-ACP (n-C12:0ACP) → acyl carrier protein + 1,2-didodecanoyl-sn-glycerol 3-phosphate  (cytosol)
   Genes: g.3766.peg.188

34. CDP-diacylglycerol synthetase (n-C12:0), EC 2.7.7.41
   CTP + proton + 1,2-didodecanoyl-sn-glycerol 3-phosphate → CDP-1,2-didodecanoylglycerol + Diphosphate  (cytosol)
   Genes: g.3766.peg.571

35. Phosphatidylglycerol synthase (n-C12:0), EC 2.7.8.5
   CDP-1,2-didodecanoylglycerol + Glycerol 3-phosphate → CMP + proton + Phosphatidylglycerophosphate (didodecanoyl, n-C12:0)  (cytosol)
   Genes: g.3766.peg.1824

36. Phosphatidylserine syntase (n-C12:0), EC 2.7.8.8
   CDP-1,2-didodecanoylglycerol + L-serine → CMP + proton + phosphatidylserine (didodecanoyl, n-C12:0)  (cytosol)

37. Phosphatidylserine decarboxylase (n-C12:0), EC 4.1.1.65
   proton + phosphatidylserine (didodecanoyl, n-C12:0) → carbon dioxide + phosphatidylethanolamine (didodecanoyl, n-C12:0)  (cytosol)

38. glycerol-3-phosphate acyltransferase (C14:0), EC 2.3.1.15
   Glycerol 3-phosphate + Myristoyl-ACP (n-C14:0ACP) → 1-tetradecanoyl-sn-glycerol 3-phosphate + acyl carrier protein  (cytosol)
   Genes: g.3766.peg.1382 and g.3766.peg.713

39. 1-tetradecanoyl-sn-glycerol 3-phosphate O-acyltransferase (n-C14:0), EC 2.3.1.51
   1-tetradecanoyl-sn-glycerol 3-phosphate + Myristoyl-ACP (n-C14:0ACP) → acyl carrier protein + 1,2-ditetradecanoyl-sn-glycerol 3-phosphate  (cytosol)
   Genes: g.3766.peg.188

40. glycerol-3-phosphate acyltransferase (C14:1), EC 2.3.1.15
   Glycerol 3-phosphate + cis-tetradec-7-enoyl-[acyl-carrier protein] (n-C14:1) → 1-tetradec-7-enoyl-sn-glycerol 3-phosphate + acyl carrier protein  (cytosol)
   Genes: g.3766.peg.1382 and g.3766.peg.713

41. 1-tetradec-7-enoyl-sn-glycerol 3-phosphate O-acyltransferase (n-C14:1), EC 2.3.1.51
   1-tetradec-7-enoyl-sn-glycerol 3-phosphate + cis-tetradec-7-enoyl-[acyl-carrier protein] (n-C14:1) → acyl carrier protein + 1,2-ditetradec-7-enoyl-sn-glycerol 3-phosphate  (cytosol)
   Genes: g.3766.peg.188

42. CDP-diacylglycerol synthetase (n-C14:1), EC 2.7.7.41
   CTP + proton + 1,2-ditetradec-7-enoyl-sn-glycerol 3-phosphate → CDP-1,2-ditetradec-7-enoylglycerol + Diphosphate  (cytosol)
   Genes: g.3766.peg.571

43. Phosphatidylglycerol synthase (n-C14:1)
   CDP-1,2-ditetradec-7-enoylglycerol + Glycerol 3-phosphate → CMP + proton + Phosphatidylglycerophosphate (ditetradec-7-enoyl, n-C14:1)  (cytosol)
   Genes: g.3766.peg.1824

44. glycerol-3-phosphate acyltransferase (C16:0), EC 2.3.1.15
   Glycerol 3-phosphate + Palmitoyl-ACP (n-C16:0ACP) → 1-hexadecanoyl-sn-glycerol 3-phosphate + acyl carrier protein  (cytosol)
   Genes: g.3766.peg.1382 and g.3766.peg.713

45. palmitoyl-1-acylglycerol-3-phosphate O-acyltransferase
   1-hexadecanoyl-sn-glycerol 3-phosphate + Palmitoyl-CoA (n-C16:0CoA) → Coenzyme A + 1,2-dihexadecanoyl-sn-glycerol 3-phosphate  (cytosol)
   Genes: g.3766.peg.188

46. CDP-diacylglycerol synthetase (n-C16:0), EC 2.7.7.41
   CTP + proton + 1,2-dihexadecanoyl-sn-glycerol 3-phosphate → CDP-1,2-dihexadecanoylglycerol + Diphosphate  (cytosol)
   Genes: g.3766.peg.571

47. Phosphatidylglycerol synthase (n-C16:0), EC 2.7.8.5
   CDP-1,2-dihexadecanoylglycerol + Glycerol 3-phosphate → CMP + proton + Phosphatidylglycerophosphate (dihexadecanoyl, n-C16:0)  (cytosol)
   Genes: g.3766.peg.1824

48. Phosphatidylserine syntase (n-C16:0), EC 2.7.8.8
   CDP-1,2-dihexadecanoylglycerol + L-serine → CMP + proton + phosphatidylserine (dihexadecanoyl, n-C16:0)  (cytosol)

49. Phosphatidylserine decarboxylase (n-C16:0), EC 4.1.1.65
   proton + phosphatidylserine (dihexadecanoyl, n-C16:0) → carbon dioxide + phosphatidylethanolamine (dihexadecanoyl, n-C16:0)  (cytosol)

50. 1-hexadecanoyl-sn-glycerol 3-phosphate O-acyltransferase (n-C16:0), EC 2.3.1.51
   1-hexadecanoyl-sn-glycerol 3-phosphate + Palmitoyl-ACP (n-C16:0ACP) → acyl carrier protein + 1,2-dihexadecanoyl-sn-glycerol 3-phosphate  (cytosol)
   Genes: g.3766.peg.188

51. glycerol-3-phosphate acyltransferase (C16:1), EC 2.3.1.15
   Glycerol 3-phosphate + cis-hexadec-9-enoyl-[acyl-carrier protein] (n-C16:1) → 1-hexadec-9-enoyl-sn-glycerol 3-phosphate + acyl carrier protein  (cytosol)
   Genes: g.3766.peg.713 and g.3766.peg.1382

52. 1-hexadec-7-enoyl-sn-glycerol 3-phosphate O-acyltransferase (n-C16:1), EC 2.3.1.51
   1-hexadec-9-enoyl-sn-glycerol 3-phosphate + cis-hexadec-9-enoyl-[acyl-carrier protein] (n-C16:1) → acyl carrier protein + 1,2-dihexadec-9-enoyl-sn-glycerol 3-phosphate  (cytosol)
   Genes: g.3766.peg.188

53. CDP-diacylglycerol synthetase (n-C16:1), EC 2.7.7.41
   CTP + proton + 1,2-dihexadec-9-enoyl-sn-glycerol 3-phosphate → CDP-1,2-dihexadec-9-enoylglycerol + Diphosphate  (cytosol)
   Genes: g.3766.peg.571

54. Phosphatidylglycerol synthase (n-C16:1), EC 2.7.8.5
   CDP-1,2-dihexadec-9-enoylglycerol + Glycerol 3-phosphate → CMP + proton + Phosphatidylglycerophosphate (dihexadec-9-enoyl, n-C16:1)  (cytosol)
   Genes: g.3766.peg.1824

55. glycerol-3-phosphate acyltransferase (C18:0), EC 2.3.1.15
   Glycerol 3-phosphate + Octadecanoyl-ACP (n-C18:0ACP) → 1-octadecanoyl-sn-glycerol 3-phosphate + acyl carrier protein  (cytosol)
   Genes: g.3766.peg.713 and g.3766.peg.1382

56. 1-octadecanoyl-sn-glycerol 3-phosphate O-acyltransferase (n-C18:0), EC 2.3.1.51
   1-octadecanoyl-sn-glycerol 3-phosphate + Octadecanoyl-ACP (n-C18:0ACP) → acyl carrier protein + 1,2-dioctadecanoyl-sn-glycerol 3-phosphate  (cytosol)
   Genes: g.3766.peg.188

57. Phosphatidate phosphatase (n-C18:0)
   Water + 1,2-dioctadecanoyl-sn-glycerol 3-phosphate → 1,2-Diacyl-sn-glycerol (dioctadecanoyl, n-C18:0) + hydrogenphosphate  (cytosol)

58. diacylglycerol kinase (n-C18:0)
   1,2-Diacyl-sn-glycerol (dioctadecanoyl, n-C18:0) + ATP → ADP + proton + 1,2-dioctadecanoyl-sn-glycerol 3-phosphate  (cytosol)
   Genes: g.3766.peg.1544

59. glycerol-3-phosphate acyltransferase (C18:1), EC 2.3.1.15
   Glycerol 3-phosphate + cis-octadec-11-enoyl-[acyl-carrier protein] (n-C18:1) → 1-octadec-11-enoyl-sn-glycerol 3-phosphate + acyl carrier protein  (cytosol)
   Genes: g.3766.peg.1382 and g.3766.peg.713

60. 1-octadec-7-enoyl-sn-glycerol 3-phosphate O-acyltransferase (n-C18:1), EC 2.3.1.51
   1-octadec-11-enoyl-sn-glycerol 3-phosphate + cis-octadec-11-enoyl-[acyl-carrier protein] (n-C18:1) → acyl carrier protein + 1,2-dioctadec-11-enoyl-sn-glycerol 3-phosphate  (cytosol)
   Genes: g.3766.peg.188

61. CDP-diacylglycerol synthetase (n-C18:1), EC 2.7.7.41
   CTP + proton + 1,2-dioctadec-11-enoyl-sn-glycerol 3-phosphate → CDP-1,2-dioctadec-11-enoylglycerol + Diphosphate  (cytosol)
   Genes: g.3766.peg.571

62. Phosphatidylglycerol synthase (n-C18:1), EC 2.7.8.5
   CDP-1,2-dioctadec-11-enoylglycerol + Glycerol 3-phosphate → CMP + proton + Phosphatidylglycerophosphate (dioctadec-11-enoyl, n-C18:1)  (cytosol)
   Genes: g.3766.peg.1824

63. Phosphatidylserine syntase (n-C18:1), EC 2.7.8.8
   CDP-1,2-dioctadec-11-enoylglycerol + L-serine → CMP + proton + phosphatidylserine (dioctadec-11-enoyl, n-C18:1)  (cytosol)

64. Phosphatidylserine decarboxylase (n-C18:1), EC 4.1.1.65
   proton + phosphatidylserine (dioctadec-11-enoyl, n-C18:1) → carbon dioxide + phosphatidylethanolamine (dioctadec-11-enoyl, n-C18:1)  (cytosol)

65. anteisopentadecanoyl-glycerol-3-phosphate O-acyltransferase
   fa4coa,Anteiso-C15:0 CoA Anteisopentadecanoyl-CoA + Glycerol 3-phosphate + proton → 1-anteisopentadecanoyl-sn-glycerol 3-phosphate (12-methyl-tetradecanoyl, anteiso-C15) + Coenzyme A  (cytosol)
   Genes: g.3766.peg.1382 and g.3766.peg.713

66. anteisopentadecanoyl-1-acylglycerol-3-phosphate O-acyltransferase
   1-anteisopentadecanoyl-sn-glycerol 3-phosphate (12-methyl-tetradecanoyl, anteiso-C15) + fa4coa,Anteiso-C15:0 CoA Anteisopentadecanoyl-CoA → Coenzyme A + proton + 1,2-dianteisopentadecanoyl-sn-glycerol 3-phosphate (12-methyl-tetradecanoyl, anteiso-C15)  (cytosol)
   Genes: g.3766.peg.188

67. anteisopentadecanoyl-phosphatidate cytidylyltransferase
   CTP + proton + 1,2-dianteisopentadecanoyl-sn-glycerol 3-phosphate (12-methyl-tetradecanoyl, anteiso-C15) → CDP-1,2-dianteisopentadecanoylglycerol (12-methyl-tetradecanoyl, anteiso-C15) + Diphosphate  (cytosol)
   Genes: g.3766.peg.571

68. anteisopentadecanoyl-CDPdiacylglycerolsn-glycerol-3-phosphate 3-phosphatidyltransferase
   CDP-1,2-dianteisopentadecanoylglycerol (12-methyl-tetradecanoyl, anteiso-C15) + Glycerol 3-phosphate → CMP + proton + Phosphatidylglycerophosphate (12-methyl-tetradecanoyl, anteiso-C15)  (cytosol)
   Genes: g.3766.peg.1824

69. anteisoheptadecanoyl-glycerol-3-phosphate O-acyltransferase
   fa12coa,Anteiso-C17:0 CoA Anteisoheptadecanoyl-CoA + Glycerol 3-phosphate → 1-anteisoheptadecanoyl-sn-glycerol 3-phosphate (14-methyl-hexadecanoyl, anteiso-C17) + Coenzyme A  (cytosol)
   Genes: g.3766.peg.713 and g.3766.peg.1382

70. anteisoheptadecanoyl-1-acylglycerol-3-phosphate O-acyltransferase
   1-anteisoheptadecanoyl-sn-glycerol 3-phosphate (14-methyl-hexadecanoyl, anteiso-C17) + fa12coa,Anteiso-C17:0 CoA Anteisoheptadecanoyl-CoA → Coenzyme A + 1,2-dianteisoheptadecanoyl-sn-glycerol 3-phosphate (14-methyl-hexadecanoyl, anteiso-C17)  (cytosol)
   Genes: g.3766.peg.188

71. anteisoheptadecanoyl-phosphatidate cytidylyltransferase
   CTP + proton + 1,2-dianteisoheptadecanoyl-sn-glycerol 3-phosphate (14-methyl-hexadecanoyl, anteiso-C17) → CDP-1,2-dianteisoheptadecanoylglycerol (14-methyl-hexadecanoyl, anteiso-C17) + Diphosphate  (cytosol)
   Genes: g.3766.peg.571

72. anteisoheptadecanoyl-CDPdiacylglycerolsn-glycerol-3-phosphate 3-phosphatidyltransferase
   CDP-1,2-dianteisoheptadecanoylglycerol (14-methyl-hexadecanoyl, anteiso-C17) + Glycerol 3-phosphate → CMP + proton + Phosphatidylglycerophosphate (14-methyl-hexadecanoyl, anteiso-C17)  (cytosol)
   Genes: g.3766.peg.1824

73. anteisoheptadecanoyl-Phosphatidylglycerophosphate phosphohydrolase
   Water + Phosphatidylglycerophosphate (14-methyl-hexadecanoyl, anteiso-C17) → Phosphatidylglycerol (14-methyl-hexadecanoyl, anteiso-C17) + hydrogenphosphate  (cytosol)
   Genes: unknown gene

74. anteisoheptadecanoyl-CDPdiacylglycerol-serine O-phosphatidyltransferase
   CDP-1,2-dianteisoheptadecanoylglycerol (14-methyl-hexadecanoyl, anteiso-C17) + L-serine → CMP + proton + Phosphatidylserine (14-methyl-hexadecanoyl, anteiso-C17)  (cytosol)
   Genes: unknown gene

75. anteisoheptadecanoyl-phosphatidylserine decarboxylase
   proton + Phosphatidylserine (14-methyl-hexadecanoyl, anteiso-C17) → carbon dioxide + Phosphatidylethanolamine (14-methyl-hexadecanoyl, anteiso-C17)  (cytosol)
   Genes: unknown gene

76. anteisoheptadecanoyl-phosphatidic acid phosphatase
   Water + 1,2-dianteisoheptadecanoyl-sn-glycerol 3-phosphate (14-methyl-hexadecanoyl, anteiso-C17) → 1,2-Dianteisoheptadecanoyl-sn-glycerol + hydrogenphosphate  (cytosol)

77. anteisoheptadecanoyl-UDP-glucosyltransferase (monoglucosyl)
   1,2-Dianteisoheptadecanoyl-sn-glycerol + UDPglucose ⇌ proton + Monoglucosyl-1,2 dianteisoheptadecanoylglycerol + UDP  (cytosol)
   Genes: unknown gene

78. anteisoheptadecanoyl-UDP-glucosyltransferase (diglucosyl)
   Monoglucosyl-1,2 dianteisoheptadecanoylglycerol + UDPglucose ⇌ Diglucosyl-1,2 dianteisoheptadecanoylglycerol + proton + UDP  (cytosol)
   Genes: unknown gene

79. anteisoheptadecanoyl-Diacylglycerol kinase
   1,2-Dianteisoheptadecanoyl-sn-glycerol + ATP → ADP + proton + 1,2-dianteisoheptadecanoyl-sn-glycerol 3-phosphate (14-methyl-hexadecanoyl, anteiso-C17)  (cytosol)
   Genes: g.3766.peg.1544

80. isotetradecanoyl-glycerol-3-phosphate O-acyltransferase
   Glycerol 3-phosphate + proton + fa1coa,Iso-C14:0 CoA Isotetradecanoyl-CoA → 1-isotetradecanoyl-sn-glycerol 3-phosphate (12-methyl-tridecanoyl, iso-C14) + Coenzyme A  (cytosol)
   Genes: g.3766.peg.1382 and g.3766.peg.713

81. isotetradecanoyl-1-acylglycerol-3-phosphate O-acyltransferase
   1-isotetradecanoyl-sn-glycerol 3-phosphate (12-methyl-tridecanoyl, iso-C14) + fa1coa,Iso-C14:0 CoA Isotetradecanoyl-CoA → Coenzyme A + proton + 1,2-diisotetradecanoyl-sn-glycerol 3-phosphate (12-methyl-tridecanoyl, iso-C14)  (cytosol)
   Genes: g.3766.peg.188

82. isotetradecanoyl-phosphatidate cytidylyltransferase
   CTP + proton + 1,2-diisotetradecanoyl-sn-glycerol 3-phosphate (12-methyl-tridecanoyl, iso-C14) → CDP-1,2-diisotetradecanoylglycerol (12-methyl-tridecanoyl, iso-C14) + Diphosphate  (cytosol)
   Genes: g.3766.peg.571

83. isotetradecanoyl-CDPdiacylglycerolsn-glycerol-3-phosphate 3-phosphatidyltransferase
   CDP-1,2-diisotetradecanoylglycerol (12-methyl-tridecanoyl, iso-C14) + Glycerol 3-phosphate → CMP + proton + Phosphatidylglycerophosphate (12-methyltridecanoyl, iso-C14)  (cytosol)
   Genes: g.3766.peg.1824

84. isopentadecanoyl-glycerol-3-phosphate O-acyltransferase
   Glycerol 3-phosphate + proton + fa3coa,Iso-C15:0 CoA Isopentadecanoyl-CoA → 1-isopentadecanoyl-sn-glycerol 3-phosphate (13-methyl-tetradecanoyl, iso-C15) + Coenzyme A  (cytosol)
   Genes: g.3766.peg.1382 and g.3766.peg.713

85. isopentadecanoyl-1-acylglycerol-3-phosphate O-acyltransferase
   1-isopentadecanoyl-sn-glycerol 3-phosphate (13-methyl-tetradecanoyl, iso-C15) + fa3coa,Iso-C15:0 CoA Isopentadecanoyl-CoA → Coenzyme A + proton + 1,2-diisopentadecanoyl-sn-glycerol 3-phosphate (13-methyl-tetradecanoyl, iso-C15)  (cytosol)
   Genes: g.3766.peg.188

86. isopentadecanoyl-phosphatidate cytidylyltransferase
   CTP + proton + 1,2-diisopentadecanoyl-sn-glycerol 3-phosphate (13-methyl-tetradecanoyl, iso-C15) → CDP-1,2-diisopentadecanoylglycerol (13-methyl-tetradecanoyl, iso-C15) + Diphosphate  (cytosol)
   Genes: g.3766.peg.571

87. isopentadecanoyl-CDPdiacylglycerolsn-glycerol-3-phosphate 3-phosphatidyltransferase
   CDP-1,2-diisopentadecanoylglycerol (13-methyl-tetradecanoyl, iso-C15) + Glycerol 3-phosphate → CMP + proton + Phosphatidylglycerophosphate (13-methyltetradecanoyl, iso-C15)  (cytosol)
   Genes: g.3766.peg.1824

88. isohexadecanoyl-glycerol-3-phosphate O-acyltransferase
   Glycerol 3-phosphate + proton + fa6coa,Iso-C16:0 CoA Isohexadecanoyl-CoA → 1-isohexadecanoyl-sn-glycerol 3-phosphate (14-methyl-pentadecanoyl, iso-C16) + Coenzyme A  (cytosol)
   Genes: g.3766.peg.713 and g.3766.peg.1382

89. isohexadecanoyl-1-acylglycerol-3-phosphate O-acyltransferase
   1-isohexadecanoyl-sn-glycerol 3-phosphate (14-methyl-pentadecanoyl, iso-C16) + fa6coa,Iso-C16:0 CoA Isohexadecanoyl-CoA → Coenzyme A + proton + 1,2-diisohexadecanoyl-sn-glycerol 3-phosphate (14-methyl-pentadecanoyl, iso-C16)  (cytosol)
   Genes: g.3766.peg.188

90. isohexadecanoyl-phosphatidate cytidylyltransferase
   CTP + proton + 1,2-diisohexadecanoyl-sn-glycerol 3-phosphate (14-methyl-pentadecanoyl, iso-C16) → CDP-1,2-diisohexadecanoylglycerol (14-methyl-pentadecanoyl, iso-C16) + Diphosphate  (cytosol)
   Genes: g.3766.peg.571

91. isohexadecanoyl-CDPdiacylglycerolsn-glycerol-3-phosphate 3-phosphatidyltransferase
   CDP-1,2-diisohexadecanoylglycerol (14-methyl-pentadecanoyl, iso-C16) + Glycerol 3-phosphate → CMP + proton + Phosphatidylglycerophosphate (14-methylpentadecanoyl, iso-C16)  (cytosol)
   Genes: g.3766.peg.1824

92. isoheptadecanoyl-glycerol-3-phosphate O-acyltransferase
   Glycerol 3-phosphate + fa11coa, Iso-C17:0 CoA Isoheptadecanoyl-CoA → 1-isoheptadecanoyl-sn-glycerol 3-phosphate (15-methyl-hexadecanoyl, iso-C17) + Coenzyme A  (cytosol)
   Genes: g.3766.peg.1382 and g.3766.peg.713

93. isoheptadecanoyl-1-acylglycerol-3-phosphate O-acyltransferase
   1-isoheptadecanoyl-sn-glycerol 3-phosphate (15-methyl-hexadecanoyl, iso-C17) + fa11coa, Iso-C17:0 CoA Isoheptadecanoyl-CoA → Coenzyme A + 1,2-diisoheptadecanoyl-sn-glycerol 3-phosphate (15-methyl-hexadecanoyl, iso-C17)  (cytosol)
   Genes: g.3766.peg.188

94. isoheptadecanoyl-phosphatidate cytidylyltransferase
   CTP + proton + 1,2-diisoheptadecanoyl-sn-glycerol 3-phosphate (15-methyl-hexadecanoyl, iso-C17) → CDP-1,2-diisoheptadecanoylglycerol (15-methyl-hexadecanoyl, iso-C17) + Diphosphate  (cytosol)
   Genes: g.3766.peg.571

95. isoheptadecanoyl-CDPdiacylglycerolsn-glycerol-3-phosphate 3-phosphatidyltransferase
   CDP-1,2-diisoheptadecanoylglycerol (15-methyl-hexadecanoyl, iso-C17) + Glycerol 3-phosphate → CMP + proton + Phosphatidylglycerophosphate (15-methyl-hexadecanoyl, iso-C17)  (cytosol)
   Genes: g.3766.peg.1824

96. isoheptadecanoyl-Phosphatidylglycerophosphate phosphohydrolase
   Water + Phosphatidylglycerophosphate (15-methyl-hexadecanoyl, iso-C17) → Phosphatidylglycerol (15-methyl-hexadecanoyl, iso-C17) + hydrogenphosphate  (cytosol)
   Genes: unknown gene

97. isoheptadecanoyl-CDPdiacylglycerol-serine O-phosphatidyltransferase
   CDP-1,2-diisoheptadecanoylglycerol (15-methyl-hexadecanoyl, iso-C17) + L-serine → CMP + proton + Phosphatidylserine (15-methyl-hexadecanoyl, iso-C17)  (cytosol)
   Genes: unknown gene

98. isoheptadecanoyl-phosphatidylserine decarboxylase
   proton + Phosphatidylserine (15-methyl-hexadecanoyl, iso-C17) → carbon dioxide + Phosphatidylethanolamine (15-methyl-hexadecanoyl, iso-C17)  (cytosol)
   Genes: unknown gene

99. isoheptadecanoyl-phosphatidic acid phosphatase
   Water + 1,2-diisoheptadecanoyl-sn-glycerol 3-phosphate (15-methyl-hexadecanoyl, iso-C17) → 1,2-Diisoheptadecanoyl-sn-glycerol + hydrogenphosphate  (cytosol)

100. isoheptadecanoyl-Diacylglycerol kinase
   1,2-Diisoheptadecanoyl-sn-glycerol + ATP → ADP + proton + 1,2-diisoheptadecanoyl-sn-glycerol 3-phosphate (15-methyl-hexadecanoyl, iso-C17)  (cytosol)
   Genes: g.3766.peg.1544

101. glycerol-3-phosphate cytidylyltransferase, EC 2.7.7.39
   CTP + Glycerol 3-phosphate + proton → CDPglycerol + Diphosphate  (cytosol)
   Genes: unknown gene

102. Glycerol-3-Phosphate Dehydrogenase (NAD), EC 1.1.1.8, 1.1.1.94
   Glycerol 3-phosphate + Nicotinamide adenine dinucleotide ⇌ Dihydroxyacetone phosphate + proton + Nicotinamide adenine dinucleotide - reduced  (cytosol)
   Genes: g.3766.peg.1815 or g.3766.peg.1815

103. Alkaline Phosphatase, EC 3.1.3, 3.1.3.1, 3.1.3.2
   Dihydroxyacetone phosphate + Water → glycerone + hydrogenphosphate  (cytosol)
   Genes: g.3766.peg.1240

104. glycerol-3-phosphate dehydrogenase (NADP), EC 1.1.1.94
   Glycerol 3-phosphate + Nicotinamide adenine dinucleotide phosphate ⇌ Dihydroxyacetone phosphate + proton + Nicotinamide adenine dinucleotide phosphate - reduced  (cytosol)
   Genes: g.3766.peg.1815 or g.3766.peg.1815

105. glycerol 3 phosphate oxidase, EC 1.1.3.21
   Glycerol 3-phosphate + O2 → Dihydroxyacetone phosphate + Hydrogen peroxide  (cytosol)
   Genes: g.3766.peg.1768

106. Phosphatidylserine syntase (n-C18:0), EC 2.7.8.8
   CDP-1,2-dioctadecanoylglycerol + L-serine → CMP + proton + phosphatidylserine (dioctadecanoyl, n-C18:0)  (cytosol)
   Genes: unknown gene

107. Phosphatidylserine decarboxylase (n-C18:0), EC 4.1.1.65
   proton + phosphatidylserine (dioctadecanoyl, n-C18:0) → carbon dioxide + phosphatidylethanolamine (dioctadecanoyl, n-C18:0)  (cytosol)
   Genes: unknown gene

108. apolipoprotein N acyl transferase
   Acetyl-CoA + Water + 2,3,4,5-Tetrahydrodipicolinate ⇌ N Acetyl L 2 amino 6 oxopimelate + Coenzyme A  (cytosol)
   Genes: g.3766.peg.1181

109. diacylglycerol kinase (n-C12:0)
   1,2-Diacyl-sn-glycerol (didodecanoyl, n-C12:0) + ATP → ADP + proton + 1,2-didodecanoyl-sn-glycerol 3-phosphate  (cytosol)
   Genes: g.3766.peg.1544

110. diacylglycerol kinase (n-C14:0)
   1,2-Diacyl-sn-glycerol (ditetradecanoyl, n-C14:0) + ATP → ADP + proton + 1,2-ditetradecanoyl-sn-glycerol 3-phosphate  (cytosol)
   Genes: g.3766.peg.1544

111. diacylglycerol kinase (n-C14:1)
   1,2-Diacyl-sn-glycerol (ditetradec-7-enoyl, n-C14:1) + ATP → ADP + proton + 1,2-ditetradec-7-enoyl-sn-glycerol 3-phosphate  (cytosol)
   Genes: g.3766.peg.1544

112. diacylglycerol kinase (n-C16:0), EC 2.7.1.107
   1,2-Diacyl-sn-glycerol (dihexadecanoyl, n-C16:0) + ATP → ADP + proton + 1,2-dihexadecanoyl-sn-glycerol 3-phosphate  (cytosol)
   Genes: g.3766.peg.1544

113. diacylglycerol kinase (n-C16:1)
   1,2-Diacyl-sn-glycerol (dihexadec-9-enoyl, n-C16:1) + ATP → ADP + proton + 1,2-dihexadec-9-enoyl-sn-glycerol 3-phosphate  (cytosol)
   Genes: g.3766.peg.1544

114. diacylglycerol kinase (n-C18:1)
   1,2-Diacyl-sn-glycerol (dioctadec-11-enoyl, n-C18:1) + ATP → ADP + proton + 1,2-dioctadec-11-enoyl-sn-glycerol 3-phosphate  (cytosol)
   Genes: g.3766.peg.1544

115. Glycerophosphodiester Phosphodiesterase (Glycerophosphocholine), EC 3.1.4.2, 3.1.4.46
   sn-Glycero-3-phosphocholine + Water → Choline + Glycerol 3-phosphate + proton  (cytosol)
   Genes: g.3766.peg.1653

116. Choline Kinase, EC 2.7.1.32
   ATP + Choline → ADP + choline phosphate(1-) + proton  (cytosol)
   Genes: g.3766.peg.2120

117. Glycerophosphodiester phosphodiesterase (Glycerophosphoethanolamine), EC 3.1.4.2, 3.1.4.46
   sn-Glycero-3-phosphoethanolamine + Water → Ethanolamine + Glycerol 3-phosphate + proton  (cytosol)
   Genes: g.3766.peg.1653

118. Glycerophosphodiester phosphodiesterase (Glycerophosphoglycerol), EC 3.1.4.46
   Glycerophosphoglycerol + Water → Glycerol 3-phosphate + Glycerol + proton  (cytosol)
   Genes: g.3766.peg.1653

119. anteisopentadecanoyl-Diacylglycerol kinase
   1,2-Dianteisopentadecanoyl-sn-glycerol + ATP → ADP + proton + 1,2-dianteisopentadecanoyl-sn-glycerol 3-phosphate (12-methyl-tetradecanoyl, anteiso-C15)  (cytosol)
   Genes: g.3766.peg.1544

120. isohexadecanoyl-Diacylglycerol kinase
   1,2-Diisohexadecanoyl-sn-glycerol + ATP → ADP + proton + 1,2-diisohexadecanoyl-sn-glycerol 3-phosphate (14-methyl-pentadecanoyl, iso-C16)  (cytosol)
   Genes: g.3766.peg.1544

121. isopentadecanoyl-Diacylglycerol kinase
   1,2-Diisopentadecanoyl-sn-glycerol + ATP → ADP + proton + 1,2-diisopentadecanoyl-sn-glycerol 3-phosphate (13-methyl-tetradecanoyl, iso-C15)  (cytosol)
   Genes: g.3766.peg.1544

122. isotetradecanoyl-Diacylglycerol kinase
   1,2-Diisotetradecanoyl-sn-glycerol + ATP → ADP + proton + 1,2-diisotetradecanoyl-sn-glycerol 3-phosphate (12-methyl-tridecanoyl, iso-C14)  (cytosol)
   Genes: g.3766.peg.1544

123. Phosphoethanolamine Cytidyltransferase, EC 2.7.7.14
   CTP + O-phosphonatoethanaminium(1-) + proton → CDP-ethanolamine(1-) + Diphosphate  (cytosol)
   Genes: g.3766.peg.268

Genes: g.3766.peg.1901, g.3766.peg.188, g.3766.peg.1240, g.3766.peg.1181, g.3766.peg.2120, g.3766.peg.2266, g.3766.peg.1544, g.3766.peg.571, g.3766.peg.1382, g.3766.peg.713, g.3766.peg.1815, g.3766.peg.1768, g.3766.peg.1924, g.3766.peg.1653, g.3766.peg.268, g.3766.peg.1824